Cardiolipin Biosynthesis CL(20:3(11Z,14Z,17Z)/20:2(11Z,14Z)/22:6(4Z,7Z,10Z,13Z,16Z,19Z)/20:4(5Z,8Z,11Z,14Z)) (SMP0329947)

Organism: Mus musculus
Category: Metabolite Pathway / Metabolic

Summary
Cardiolipin (CL) is an important component of the inner mitochondrial membrane where it constitutes about 20% of the total lipid composition. It is essential for the optimal function of numerous enzymes that are involved in mitochondrial energy metabolism (Wikipedia). Cardiolipin biosynthesis occurs mainly in the mitochondria, but there also exists an alternative synthesis route for CDP-diacylglycerol that takes place in the endoplasmic reticulum. This second route may supplement this pathway. All membrane-localized enzymes are coloured dark green in the image. First, dihydroxyacetone phosphate (or glycerone phosphate) from glycolysis is used by the cytosolic enzyme glycerol-3-phosphate dehydrogenase [NAD(+)] to synthesize sn-glycerol 3-phosphate. Second, the mitochondrial outer membrane enzyme glycerol-3-phosphate acyltransferase esterifies an acyl-group to the sn-1 position of sn-glycerol 3-phosphate to form 1-acyl-sn-glycerol 3-phosphate (lysophosphatidic acid or LPA). Third, the enzyme 1-acyl-sn-glycerol-3-phosphate acyltransferase converts LPA into phosphatidic acid (PA or 1,2-diacyl-sn-glycerol 3-phosphate) by esterifying an acyl-group to the sn-2 position of the glycerol backbone. PA is then transferred to the inner mitochondrial membrane to continue cardiolipin synthesis. Fourth, magnesium-dependent phosphatidate cytidylyltransferase catalyzes the conversion of PA into CDP-diacylglycerol. Fifth, CDP-diacylglycerol--glycerol-3-phosphate 3-phosphatidyltransferase synthesizes phosphatidylglycerophosphate (PGP). Sixth, phosphatidylglycerophosphatase and protein-tyrosine phosphatase dephosphorylates PGP to form phosphatidylglycerol (PG). Last, cardiolipin synthase catalyzes the synthesis of cardiolipin by transferring a phosphatidyl group from a second CDP-diacylglycerol to PG. It requires a divalent metal cation cofactor.

References
PMID 3027100, PMID 3755721, PMID 3015943, PMID 1721057, PMID 16682971, PMID 16141072